Cardiolipin Biosynthesis CL(i-13:0/i-12:0/i-24:0/i-16:0) (SMP0057199, PW058120)

Organism: Homo sapiens
Category: Disease

Description
Cardiolipin (CL) is an important component of the inner mitochondrial membrane where it constitutes about 20% of the total lipid composition. It is essential for the optimal function of numerous enzymes that are involved in mitochondrial energy metabolism. (Wikipedia) Cardiolipin biosynthesis occurs mainly in the mitochondria, but there also exists an alternative synthesis route for CDP-diacylglycerol that takes place in the endoplasmic reticulum. This second route may supplement this pathway. All membrane-localized enzymes are coloured dark green in the image. First, dihydroxyacetone phosphate (or glycerone phosphate) from glycolysis is used by the cytosolic enzyme glycerol-3-phosphate dehydrogenase [NAD(+)] to synthesize sn-glycerol 3-phosphate. Second, the mitochondrial outer membrane enzyme glycerol-3-phosphate acyltransferase esterifies an acyl-group to the sn-1 position of sn-glycerol 3-phosphate to form 1-acyl-sn-glycerol 3-phosphate (lysophosphatidic acid or LPA). Third, the enzyme 1-acyl-sn-glycerol-3-phosphate acyltransferase converts LPA into phosphatidic acid (PA or 1,2-diacyl-sn-glycerol 3-phosphate) by esterifying an acyl-group to the sn-2 position of the glycerol backbone. PA is then transferred to the inner mitochondrial membrane to continue cardiolipin synthesis. Fourth, magnesium-dependent phosphatidate cytidylyltransferase catalyzes the conversion of PA into CDP-diacylglycerol. Fifth, CDP-diacylglycerol--glycerol-3-phosphate 3-phosphatidyltransferase synthesizes phosphatidylglycerophosphate (PGP). Sixth, phosphatidylglycerophosphatase and protein-tyrosine phosphatase dephosphorylates PGP to form phosphatidylglycerol (PG). Last, cardiolipin synthase catalyzes the synthesis of cardiolipin by transferring a phosphatidyl group from a second CDP-diacylglycerol to PG. It requires a divalent metal cation cofactor. Newly synthesized cardiolipins undergo remodeling, a process carried out by the enzyme tafazzin. A mutated tafazzin gene disrupts this post-synthetic remodeling and causes Barth syndrome (BTHS), an X-linked human disease (PMID: 16973164). BTHS patients seem to lack acyl specificity and consequently, many potential cardiolipin species can exist (PMID: 16226238).

Reactions and transport
1. NADH + Dihydroxyacetone phosphate + Hydrogen Ion => NAD + Glycerol 3-phosphate; catalysed by Glycerol-3-phosphate dehydrogenase [NAD(+)], cytoplasmic (GPD1)
2. Isotridecanoyl-CoA + Glycerol 3-phosphate => Coenzyme A + LPA(i-13:0/0:0); catalysed by Glycerol-3-phosphate acyltransferase 1, mitochondrial (GPAM)
3. LPA(i-13:0/0:0) + Isododecanoyl-CoA => Coenzyme A + PA(i-13:0/i-12:0); catalysed by 1-acyl-sn-glycerol-3-phosphate acyltransferase epsilon (AGPAT5)
4. Cytidine triphosphate + PA(i-13:0/i-12:0) => CDP-DG(i-13:0/i-12:0) + Pyrophosphate; catalysed by Phosphatidate cytidylyltransferase 2 (CDS2); EC 2.7.7.41
5. CDP-DG(i-13:0/i-12:0) + Glycerol 3-phosphate => Cytidine monophosphate + PGP(i-13:0/i-12:0); catalysed by CDP-diacylglycerol--glycerol-3-phosphate 3-phosphatidyltransferase, mitochondrial (PGS1); EC 2.7.8.5
6. Water + PGP(i-13:0/i-12:0) => PG(i-13:0/i-12:0) + Phosphate; catalysed by Phosphatidylglycerophosphatase and protein-tyrosine phosphatase 1 (PTPMT1)
7. PG(i-13:0/i-12:0) + CDP-DG(i-24:0/i-16:0) => Cytidine monophosphate + CL(i-13:0/i-12:0/i-24:0/i-16:0); catalysed by Cardiolipin synthase (CRLS1)

Linked pathways
Glycolysis via Dihydroxyacetone phosphate

Proteins
Phosphatidate cytidylyltransferase 2 (CDS2, O95674); Cardiolipin synthase (CRLS1, Q9UJA2); CDP-diacylglycerol--glycerol-3-phosphate 3-phosphatidyltransferase, mitochondrial (PGS1, Q32NB8); Glycerol-3-phosphate acyltransferase 1, mitochondrial (GPAM, Q9HCL2); Glycerol-3-phosphate dehydrogenase [NAD(+)], cytoplasmic (GPD1, P21695); Phosphatidylglycerophosphatase and protein-tyrosine phosphatase 1 (PTPMT1, Q8WUK0); 1-acyl-sn-glycerol-3-phosphate acyltransferase epsilon (AGPAT5, Q9NUQ2)

Metabolites
CDP-DG(i-13:0/i-12:0); CDP-DG(i-24:0/i-16:0); CL(i-13:0/i-12:0/i-24:0/i-16:0); Coenzyme A; Cytidine monophosphate; Cytidine triphosphate; Dihydroxyacetone phosphate; Glycerol 3-phosphate; Hydrogen Ion; Isododecanoyl-CoA; Isotridecanoyl-CoA; LPA(i-13:0/0:0); NAD; NADH; PA(i-13:0/i-12:0); PG(i-13:0/i-12:0); PGP(i-13:0/i-12:0); Phosphate; Pyrophosphate; Water

References
PMID 16678169, PMID 21173190, PMID 22409430, PMID 18238778, PMID 16460752, PMID 24549054, PMID 7772607, PMID 14702039, PMID 17974005